Aminobenzoate degradation in Propionibacterium acnes C1
Subsystem of Path2Models BMID000000142793, a genome-scale metabolic model of Propionibacterium acnes C1. It holds 3 reactions and 2 genes.
The model assigns no subsystems; reactions are grouped by the KEGG pathway of their KEGG reaction, so a group may be only a fragment of its pathway. Arrows are two-way because the pipeline did not curate directions.

- H2O + crotonoyl-CoA(4-) ⇌ (S)-3-hydroxybutanoyl-CoA(4-) in the intracellular. (S)-3-Hydroxybutanoyl-CoA hydro-lyase (EC 4.2.1.-, 4.2.1.116, 4.2.1.17, 4.2.1.55), encoded by PAC1_09700. KEGG R03026.
- 3 H(+) + NADH(2-) + anthranilate + dioxygen ⇌ CO(2) + NH4(+) + catechol + NAD(+) in the intracellular. Anthranilate,NADH:oxygen oxidoreductase (1,2-hydroxylating, deaminating, decarboxylating) (EC 1.14.12.1), encoded by PAC1_08130. KEGG R00823.
- 3 H(+) + anthranilate + dioxygen + NADPH ⇌ CO(2) + NH4(+) + catechol + NADP(+) in the intracellular. Anthranilate,NADPH:oxygen oxidoreductase (1,2-hydroxylating, deaminating, decarboxylating) (EC 1.14.12.1), encoded by PAC1_08130. KEGG R00825.

Genes: PAC1_09700, PAC1_08130